iJN678_acetate (SBGlab/PROMICON): Arginine and proline metabolism
Organism: an organism or community that the file does not name
31 reactions and 25 genes.
The model file names no subsystems; reactions are grouped by the subsystem or pathway that their identifiers have in BiGG, VMH, KEGG or MetaCyc, so a group may be only a fragment of its pathway.

- H2O + Nicotinamide adenine dinucleotide + 4-Aminobutanal -> 2 H+ + Nicotinamide adenine dinucleotide - reduced + 4-Aminobutanoate in the cytosol. Aminobutyraldehyde dehydrogenase (EC 1.2.1.-, 1.2.1.19, 1.2.1.3), encoded by SGL_RS15360.
- 4-Aminobutanoate + 2-Oxoglutarate -> L-Glutamate + Succinic semialdehyde in the cytosol. 4-aminobutyrate transaminase (EC 2.6.1.19), encoded by SGL_RS04875.
- N2-Acetyl-L-ornithine + 2-Oxoglutarate <-> L-Glutamate + N-Acetyl-L-glutamate 5-semialdehyde in the cytosol. Acetylornithine transaminase (EC 2.6.1.11), encoded by SGL_RS04875.
- Nicotinamide adenine dinucleotide phosphate + Phosphate + N-Acetyl-L-glutamate 5-semialdehyde <-> H+ + Nicotinamide adenine dinucleotide phosphate - reduced + N-Acetyl-L-glutamyl 5-phosphate in the cytosol. N-acetyl-g-glutamyl-phosphate reductase (EC 1.2.1.38), encoded by SGL_RS15325.
- Acetyl-CoA + L-Glutamate -> H+ + N-Acetyl-L-glutamate + Coenzyme A in the cytosol. N-acetylglutamate synthase (EC 2.3.1.1), encoded by SGL_RS10330.
- ATP + N-Acetyl-L-glutamate -> ADP + N-Acetyl-L-glutamyl 5-phosphate in the cytosol. Acetylglutamate kinase (EC 2.7.2.8), encoded by SGL_RS05885.
- ATP + L-Glutamate -> ADP + L-Glutamate 5-phosphate in the cytosol. Glutamate 5-kinase (EC 2.7.2.11), encoded by SGL_RS04550.
- H+ + Nicotinamide adenine dinucleotide phosphate - reduced + L-Glutamate 5-phosphate -> Nicotinamide adenine dinucleotide phosphate + Phosphate + L-Glutamate 5-semialdehyde in the cytosol. Glutamate-5-semialdehyde dehydrogenase (EC 1.2.1.41), encoded by SGL_RS14505 or SGL_RS14025.
- L-Glutamate 5-semialdehyde -> H2O + H+ + 1-Pyrroline-5-carboxylate in the cytosol. L-glutamate 5-semialdehyde dehydratase (spontaneous), no gene assigned.
- 2 H+ + Nicotinamide adenine dinucleotide phosphate - reduced + 1-Pyrroline-5-carboxylate -> Nicotinamide adenine dinucleotide phosphate + L-Proline in the cytosol. Pyrroline-5-carboxylate reductase (EC 1.5.1.2), encoded by SGL_RS17305.
- Flavin adenine dinucleotide oxidized + L-Proline -> H+ + Flavin adenine dinucleotide reduced + 1-Pyrroline-5-carboxylate in the cytosol. Proline dehydrogenase (EC 1.5.-.-, 1.5.99.8), encoded by SGL_RS11170.
- 2 H+ + Nicotinamide adenine dinucleotide - reduced + 1-Pyrroline-5-carboxylate -> Nicotinamide adenine dinucleotide + L-Proline in the cytosol. Pyrroline-5-carboxylate reductase(nadh) (EC 1.5.1.2, 1.5.99.8), encoded by SGL_RS17305.
- 2 H2O + Nicotinamide adenine dinucleotide + 1-Pyrroline-5-carboxylate -> H+ + Nicotinamide adenine dinucleotide - reduced + L-Glutamate in the cytosol. 1-pyrroline-5-carboxylate dehydrogenase (EC 1.2.1.88, 1.5.1.12), encoded by SGL_RS11170.
- H2O + Nicotinamide adenine dinucleotide phosphate + Succinic semialdehyde <-> 2 H+ + Nicotinamide adenine dinucleotide phosphate - reduced + Succinate in the cytosol. Succinate-semialdehyde dehydrogenase (NADP) (EC 1.2.1.16, 1.2.1.79), encoded by SGL_RS12900.
- H2O + 2 ATP + Bicarbonate + L-Glutamine -> 2 ADP + 2 H+ + Phosphate + L-Glutamate + Carbamoyl phosphate in the cytosol. Carbamoyl-phosphate synthase (glutamine-hydrolysing) (EC 6.3.5.5), encoded by SGL_RS14530 and SGL_RS17390 and SGL_RS03590.
- Carbamoyl phosphate + Ornithine <-> H+ + Phosphate + L-Citrulline in the cytosol. Ornithine carbamoyltransferase (EC 2.1.3.3), encoded by SGL_RS16800.
- ATP + L-Aspartate + L-Citrulline -> H+ + Diphosphate + AMP + N(omega)-(L-Arginino)succinate in the cytosol. Argininosuccinate synthase (EC 6.3.4.5), encoded by SGL_RS18195.
- N(omega)-(L-Arginino)succinate <-> Fumarate + L-Arginine in the cytosol. Argininosuccinate lyase (EC 4.3.2.1), encoded by SGL_RS05520.
- H+ + L-Arginine -> Agmatine + CO2 in the cytosol. Arginine decarboxylase (EC 4.1.1.19), encoded by SGL_RS17330 and SGL_RS01915.
- H2O + Agmatine -> Putrescine + Urea in the cytosol. Agmatinase (EC 3.5.3.11), encoded by SGL_RS02550.
- Putrescine + S-Adenosylmethioninamine -> H+ + 5-Methylthioadenosine + Spermidine in the cytosol. Spermidine synthase (EC 2.5.1.16), no gene assigned.
- Phosphate + 5-Methylthioadenosine -> Adenine + 5-Methylthio-5-deoxy-D-ribose 1-phosphate in the cytosol. 5  methylthioadenosine phosphorylase (EC 2.4.2.28), encoded by SGL_RS12240.
- 5-Methylthio-5-deoxy-D-ribose 1-phosphate -> 5-Methylthio-5-deoxy-D-ribulose 1-phosphate in the cytosol. 5-methylthioribose-1-phosphate isomerase (EC 5.3.1.23), encoded by SGL_RS12395.
- H2O + 4 Guanidinobutanamide -> Ammonium + 4 Guanidinobutanoate in the cytosol. GUANIDINOBUTANAMIDE-NH3-RXN (EC 3.5.1.4), encoded by SGL_RS15160.
- 2 H+ + Nicotinamide adenine dinucleotide - reduced + L 1 Pyrroline 3 hydroxy 5 carboxylate -> Nicotinamide adenine dinucleotide + Trans 4 Hydroxy L proline in the cytosol. L hydroxyproline reductase  NAD (EC 1.5.1.12, 1.5.1.2), encoded by SGL_RS17305.
- 2 H+ + Nicotinamide adenine dinucleotide phosphate - reduced + L 1 Pyrroline 3 hydroxy 5 carboxylate -> Nicotinamide adenine dinucleotide phosphate + Trans 4 Hydroxy L proline in the cytosol. L hydroxyproline reductase  NADP (EC 1.5.1.12, 1.5.1.2), encoded by SGL_RS17305.
- 2-Oxoglutarate + Ornithine -> L-Glutamate + L-Glutamate 5-semialdehyde in the cytosol. Ornithine transaminase (EC 2.6.1.13), encoded by SGL_RS04875.
- H2O + Nicotinamide adenine dinucleotide + N4 Acetylaminobutanal -> 2 H+ + Nicotinamide adenine dinucleotide - reduced + 4 Acetamidobutanoate in the cytosol. N4 AcetylaminobutanalNAD oxidoreductase (EC 1.2.1.3), encoded by SGL_RS15360.
- H+ + S-Adenosyl-L-methionine -> CO2 + S-Adenosylmethioninamine in the cytosol. Adenosylmethionine decarboxylase (EC 4.1.1.50), no gene assigned.
- 2 H2O + Nicotinamide adenine dinucleotide + L 1 Pyrroline 3 hydroxy 5 carboxylate -> H+ + Nicotinamide adenine dinucleotide - reduced + L erythro 4 Hydroxyglutamate in the cytosol. L-1-pyrroline-3-hydroxy-5-carboxylate dehydrogenase (EC 1.2.1.88, 1.5.1, 1.5.1.12), encoded by SGL_RS11170.
- 2-Oxoglutarate + L erythro 4 Hydroxyglutamate -> L-Glutamate + 4 Hydroxy 2 oxoglutarate in the cytosol. L erythro 4 Hydroxyglutamate2 oxoglutarate aminotransferase (EC 2.6.1.23), encoded by SGL_RS13785 or SGL_RS16530.

Genes: SGL_RS15360, SGL_RS05520, SGL_RS17330, SGL_RS01915, SGL_RS18195, SGL_RS04875, SGL_RS05885, SGL_RS14530, SGL_RS17390, SGL_RS03590, SGL_RS10330, SGL_RS02550, SGL_RS15325, SGL_RS15160, SGL_RS13785, SGL_RS16530, SGL_RS04550, SGL_RS14505, SGL_RS14025, SGL_RS17305, SGL_RS16800, SGL_RS11170, SGL_RS12900, SGL_RS12240, SGL_RS12395